GCF_009874095.1 (pascalaldo/bigg_models_data): PEP-dependent transporter
Organism: an organism or community that the file does not name
6 reactions and 26 genes.
The model file names no subsystems; reactions are grouped by the subsystem or pathway that their identifiers have in BiGG, VMH, KEGG or MetaCyc, so a group may be only a fragment of its pathway.

- Cellobiose [extracellular space] + 2 H+ [cytosol] + Phosphoenolpyruvate [cytosol] => Cellobiose 6 phosphate C12H21O14P [cytosol] + Pyruvate [cytosol]. CELLBpts_2, encoded by CLOINNGCF_009874095_00695 or CLOINNGCF_009874095_15575 or (CLOINNGCF_009874095_11490 and CLOINNGCF_009874095_14440) or (CLOINNGCF_009874095_00690 and CLOINNGCF_009874095_00695 and CLOINNGCF_009874095_21020) or (CLOINNGCF_009874095_01730 and CLOINNGCF_009874095_01735 and CLOINNGCF_009874095_01740).
- Diacetylchitobiose [extracellular space] + Phosphoenolpyruvate [cytosol] => Diacetylchitobiose-6-phosphate [cytosol] + Pyruvate [cytosol]. DACHpts, encoded by CLOINNGCF_009874095_06750 and CLOINNGCF_009874095_06755 and CLOINNGCF_009874095_06760.
- L-fuculose [extracellular space] + Phosphoenolpyruvate [cytosol] => L-Fuculose 1-phosphate [cytosol] + Pyruvate [cytosol]. FUCpts, no gene assigned.
- Alpha D-glucose [extracellular space] + Phosphoenolpyruvate [cytosol] => Alpha-D-glucose 6 phosphate [cytosol] + Pyruvate [cytosol]. GLCADpts, encoded by CLOINNGCF_009874095_04235 or CLOINNGCF_009874095_13525 or CLOINNGCF_009874095_14955 or CLOINNGCF_009874095_14970 or (CLOINNGCF_009874095_13535 and CLOINNGCF_009874095_14285).
- Phosphoenolpyruvate [cytosol] + D-Sorbitol [extracellular space] => Pyruvate [cytosol] + D-Sorbitol 6-phosphate [cytosol]. D-sorbitol transport via PEP:Pyr PTS, encoded by (CLOINNGCF_009874095_08875 and CLOINNGCF_009874095_14200) or (CLOINNGCF_009874095_17105 and CLOINNGCF_009874095_20130 and CLOINNGCF_009874095_20135) or (CLOINNGCF_009874095_12780 and CLOINNGCF_009874095_20130 and CLOINNGCF_009874095_20135 and CLOINNGCF_009874095_20140).
- Phosphoenolpyruvate [cytosol] + Tagatose [extracellular space] => Pyruvate [cytosol] + D-Tagatose 6-phosphate [cytosol]. TGTpts, encoded by CLOINNGCF_009874095_03415.

Genes: CLOINNGCF_009874095_00695, CLOINNGCF_009874095_15575, CLOINNGCF_009874095_11490, CLOINNGCF_009874095_14440, CLOINNGCF_009874095_00690, CLOINNGCF_009874095_21020, CLOINNGCF_009874095_01730, CLOINNGCF_009874095_01735, CLOINNGCF_009874095_01740, CLOINNGCF_009874095_06750, CLOINNGCF_009874095_06755, CLOINNGCF_009874095_06760, CLOINNGCF_009874095_04235, CLOINNGCF_009874095_13525, CLOINNGCF_009874095_14955, CLOINNGCF_009874095_14970, CLOINNGCF_009874095_13535, CLOINNGCF_009874095_14285, CLOINNGCF_009874095_08875, CLOINNGCF_009874095_14200, CLOINNGCF_009874095_17105, CLOINNGCF_009874095_20130, CLOINNGCF_009874095_20135, CLOINNGCF_009874095_12780, CLOINNGCF_009874095_20140, CLOINNGCF_009874095_03415